One subsystem of bacteria (arianccbasile/FBA_OLISSIPO_Winter_School), a genome-scale metabolic model of an organism or community that the file does not name: 4 reactions and 5 genes.
The model file names no subsystems; reactions are grouped by the subsystem or pathway that their identifiers have in BiGG, VMH, KEGG or MetaCyc, so a group may be only a fragment of its pathway.

reaction | equation | compartment | EC | gene rule | PMID
Beta-glucoside kinase | ATP + H2O + Cellobiose → ADP + D-Glucose 6-phosphate + D-Glucose + H+ | cytosol | - | PROKKA_00765 | -
Maltose 6  phosphate glucosidase | H2O + Maltose 6'-phosphate → D-Glucose 6-phosphate + D-Glucose | cytosol | 3.2.1.122 | - | -
Alpha glucosidase | H2O + Maltose → 2 D-Glucose | cytosol | 3.2.1.20 | G_PROKKA_00241 or PROKKA_01754 or PROKKA_01757 | -
Maltose phosphorylase | Maltose + Phosphate → D-Glucose + Beta D Glucose 1 phosphate | cytosol | 2.4.1.8 | PROKKA_01758 | -

Genes: PROKKA_00765, G_PROKKA_00241, PROKKA_01754, PROKKA_01757, PROKKA_01758

Subsystem: Starch and sucrose metabolism